Glycerophospholipid metabolism in Bacillus amyloliquefaciens FZB42 (part 2 of 2)
Subsystem of AGORA2 Bacillus amyloliquefaciens FZB42, a genome-scale metabolic model of Bacillus amyloliquefaciens FZB42, version 2.01. It holds 181 reactions and 34 genes.

reaction | equation | compartment | EC | gene rule | PMID
anteisoheptadecanoyl-phosphatidic acid phosphatase | H2O + 1,2-dianteisoheptadecanoyl-sn-glycerol 3-phosphate (14-methyl-hexadecanoyl, anteiso-C17) -> 1,2-Dianteisoheptadecanoyl-sn-glycerol + phosphate | cytosol | 3.1.3.4 | - | -
anteisoheptadecanoyl-UDP-glucosyltransferase (monoglucosyl) | 1,2-Dianteisoheptadecanoyl-sn-glycerol + UDPglucose <-> H+ + Monoglucosyl-1,2 dianteisoheptadecanoylglycerol + UDP | cytosol | - | RBAM_RS09990 | -
anteisoheptadecanoyl-UDP-glucosyltransferase (diglucosyl) | Monoglucosyl-1,2 dianteisoheptadecanoylglycerol + UDPglucose <-> Diglucosyl-1,2 dianteisoheptadecanoylglycerol + H+ + UDP | cytosol | - | RBAM_RS09990 | -
anteisoheptadecanoyl-Diacylglycerol kinase | 1,2-Dianteisoheptadecanoyl-sn-glycerol + ATP -> ADP + H+ + 1,2-dianteisoheptadecanoyl-sn-glycerol 3-phosphate (14-methyl-hexadecanoyl, anteiso-C17) | cytosol | 2.7.1.107 | pstB [RBAM_RS11745] | -
isotetradecanoyl-glycerol-3-phosphate O-acyltransferase | Glycerol 3-phosphate + H+ + fa1coa,Iso-C14:0 CoA Isotetradecanoyl-CoA -> 1-isotetradecanoyl-sn-glycerol 3-phosphate (12-methyl-tridecanoyl, iso-C14) + CoA | cytosol | 2.3.1.15 | RBAM_RS08935 and fmt [RBAM_RS07850] | -
isotetradecanoyl-1-acylglycerol-3-phosphate O-acyltransferase | 1-isotetradecanoyl-sn-glycerol 3-phosphate (12-methyl-tridecanoyl, iso-C14) + fa1coa,Iso-C14:0 CoA Isotetradecanoyl-CoA -> CoA + H+ + 1,2-diisotetradecanoyl-sn-glycerol 3-phosphate (12-methyl-tridecanoyl, iso-C14) | cytosol | 2.3.1.51 | RBAM_RS04880 | -
isotetradecanoyl-phosphatidate cytidylyltransferase | CTP + H+ + 1,2-diisotetradecanoyl-sn-glycerol 3-phosphate (12-methyl-tridecanoyl, iso-C14) -> CDP-1,2-diisotetradecanoylglycerol (12-methyl-tridecanoyl, iso-C14) + Diphosphate | cytosol | 2.7.7.41 | flhB [RBAM_RS08180] | -
isotetradecanoyl-CDPdiacylglycerolsn-glycerol-3-phosphate 3-phosphatidyltransferase | CDP-1,2-diisotetradecanoylglycerol (12-methyl-tridecanoyl, iso-C14) + Glycerol 3-phosphate -> CMP + H+ + Phosphatidylglycerophosphate (12-methyltridecanoyl, iso-C14) | cytosol | 2.7.8.5 | dapG [RBAM_RS08370] | -
isotetradecanoyl-CDPdiacylglycerol-serine O-phosphatidyltransferase | CDP-1,2-diisotetradecanoylglycerol (12-methyl-tridecanoyl, iso-C14) + L-serine -> CMP + H+ + Phosphatidylserine (12-methyl-tridecanoyl, iso-C14) | cytosol | 2.7.8.8 | pssA [RBAM_RS01360] | -
isotetradecanoyl-phosphatidylserine decarboxylase | H+ + Phosphatidylserine (12-methyl-tridecanoyl, iso-C14) -> CO2 + Phosphatidylethanolamine (12-methyl-tridecanoyl, iso-C14) | cytosol | 4.1.1.65 | RBAM_RS01370 | -
isopentadecanoyl-glycerol-3-phosphate O-acyltransferase | Glycerol 3-phosphate + H+ + fa3coa,Iso-C15:0 CoA Isopentadecanoyl-CoA -> 1-isopentadecanoyl-sn-glycerol 3-phosphate (13-methyl-tetradecanoyl, iso-C15) + CoA | cytosol | 2.3.1.15 | RBAM_RS08935 and fmt [RBAM_RS07850] | -
isopentadecanoyl-1-acylglycerol-3-phosphate O-acyltransferase | 1-isopentadecanoyl-sn-glycerol 3-phosphate (13-methyl-tetradecanoyl, iso-C15) + fa3coa,Iso-C15:0 CoA Isopentadecanoyl-CoA -> CoA + H+ + 1,2-diisopentadecanoyl-sn-glycerol 3-phosphate (13-methyl-tetradecanoyl, iso-C15) | cytosol | 2.3.1.51 | RBAM_RS04880 | -
isopentadecanoyl-phosphatidate cytidylyltransferase | CTP + H+ + 1,2-diisopentadecanoyl-sn-glycerol 3-phosphate (13-methyl-tetradecanoyl, iso-C15) -> CDP-1,2-diisopentadecanoylglycerol (13-methyl-tetradecanoyl, iso-C15) + Diphosphate | cytosol | 2.7.7.41 | flhB [RBAM_RS08180] | -
isopentadecanoyl-CDPdiacylglycerolsn-glycerol-3-phosphate 3-phosphatidyltransferase | CDP-1,2-diisopentadecanoylglycerol (13-methyl-tetradecanoyl, iso-C15) + Glycerol 3-phosphate -> CMP + H+ + Phosphatidylglycerophosphate (13-methyltetradecanoyl, iso-C15) | cytosol | 2.7.8.5 | dapG [RBAM_RS08370] | -
isopentadecanoyl-CDPdiacylglycerol-serine O-phosphatidyltransferase | CDP-1,2-diisopentadecanoylglycerol (13-methyl-tetradecanoyl, iso-C15) + L-serine -> CMP + H+ + Phosphatidylserine (13-methyl-tetradecanoyl, iso-C15) | cytosol | 2.7.8.8 | pssA [RBAM_RS01360] | -
isopentadecanoyl-phosphatidylserine decarboxylase | H+ + Phosphatidylserine (13-methyl-tetradecanoyl, iso-C15) -> CO2 + Phosphatidylethanolamine (13-methyl-tetradecanoyl, iso-C15) | cytosol | 4.1.1.65 | RBAM_RS01370 | -
isohexadecanoyl-glycerol-3-phosphate O-acyltransferase | Glycerol 3-phosphate + H+ + fa6coa,Iso-C16:0 CoA Isohexadecanoyl-CoA -> 1-isohexadecanoyl-sn-glycerol 3-phosphate (14-methyl-pentadecanoyl, iso-C16) + CoA | cytosol | 2.3.1.15 | fmt [RBAM_RS07850] and RBAM_RS08935 | -
isohexadecanoyl-1-acylglycerol-3-phosphate O-acyltransferase | 1-isohexadecanoyl-sn-glycerol 3-phosphate (14-methyl-pentadecanoyl, iso-C16) + fa6coa,Iso-C16:0 CoA Isohexadecanoyl-CoA -> CoA + H+ + 1,2-diisohexadecanoyl-sn-glycerol 3-phosphate (14-methyl-pentadecanoyl, iso-C16) | cytosol | 2.3.1.51 | RBAM_RS04880 | -
isohexadecanoyl-phosphatidate cytidylyltransferase | CTP + H+ + 1,2-diisohexadecanoyl-sn-glycerol 3-phosphate (14-methyl-pentadecanoyl, iso-C16) -> CDP-1,2-diisohexadecanoylglycerol (14-methyl-pentadecanoyl, iso-C16) + Diphosphate | cytosol | 2.7.7.41 | flhB [RBAM_RS08180] | -
isohexadecanoyl-CDPdiacylglycerolsn-glycerol-3-phosphate 3-phosphatidyltransferase | CDP-1,2-diisohexadecanoylglycerol (14-methyl-pentadecanoyl, iso-C16) + Glycerol 3-phosphate -> CMP + H+ + Phosphatidylglycerophosphate (14-methylpentadecanoyl, iso-C16) | cytosol | 2.7.8.5 | dapG [RBAM_RS08370] | -
isohexadecanoyl-CDPdiacylglycerol-serine O-phosphatidyltransferase | CDP-1,2-diisohexadecanoylglycerol (14-methyl-pentadecanoyl, iso-C16) + L-serine -> CMP + H+ + Phosphatidylserine (14-methyl-pentadecanoyl, iso-C16) | cytosol | 2.7.8.8 | pssA [RBAM_RS01360] | -
isohexadecanoyl-phosphatidylserine decarboxylase | H+ + Phosphatidylserine (14-methyl-pentadecanoyl, iso-C16) -> CO2 + Phosphatidylethanolamine (14-methyl-pentadecanoyl, iso-C16) | cytosol | 4.1.1.65 | RBAM_RS01370 | -
isoheptadecanoyl-glycerol-3-phosphate O-acyltransferase | Glycerol 3-phosphate + fa11coa, Iso-C17:0 CoA Isoheptadecanoyl-CoA -> 1-isoheptadecanoyl-sn-glycerol 3-phosphate (15-methyl-hexadecanoyl, iso-C17) + CoA | cytosol | 2.3.1.15 | fmt [RBAM_RS07850] and RBAM_RS08935 | -
isoheptadecanoyl-1-acylglycerol-3-phosphate O-acyltransferase | 1-isoheptadecanoyl-sn-glycerol 3-phosphate (15-methyl-hexadecanoyl, iso-C17) + fa11coa, Iso-C17:0 CoA Isoheptadecanoyl-CoA -> CoA + 1,2-diisoheptadecanoyl-sn-glycerol 3-phosphate (15-methyl-hexadecanoyl, iso-C17) | cytosol | 2.3.1.51 | RBAM_RS04880 | -
isoheptadecanoyl-phosphatidate cytidylyltransferase | CTP + H+ + 1,2-diisoheptadecanoyl-sn-glycerol 3-phosphate (15-methyl-hexadecanoyl, iso-C17) -> CDP-1,2-diisoheptadecanoylglycerol (15-methyl-hexadecanoyl, iso-C17) + Diphosphate | cytosol | 2.7.7.41 | flhB [RBAM_RS08180] | -
isoheptadecanoyl-CDPdiacylglycerolsn-glycerol-3-phosphate 3-phosphatidyltransferase | CDP-1,2-diisoheptadecanoylglycerol (15-methyl-hexadecanoyl, iso-C17) + Glycerol 3-phosphate -> CMP + H+ + Phosphatidylglycerophosphate (15-methyl-hexadecanoyl, iso-C17) | cytosol | 2.7.8.5 | dapG [RBAM_RS08370] | -
isoheptadecanoyl-Phosphatidylglycerophosphate phosphohydrolase | H2O + Phosphatidylglycerophosphate (15-methyl-hexadecanoyl, iso-C17) -> Phosphatidylglycerol (15-methyl-hexadecanoyl, iso-C17) + phosphate | cytosol | 3.1.3.27 | - | -
isoheptadecanoyl-CDPdiacylglycerol-serine O-phosphatidyltransferase | CDP-1,2-diisoheptadecanoylglycerol (15-methyl-hexadecanoyl, iso-C17) + L-serine -> CMP + H+ + Phosphatidylserine (15-methyl-hexadecanoyl, iso-C17) | cytosol | 2.7.8.8 | pssA [RBAM_RS01360] | -
isoheptadecanoyl-phosphatidylserine decarboxylase | H+ + Phosphatidylserine (15-methyl-hexadecanoyl, iso-C17) -> CO2 + Phosphatidylethanolamine (15-methyl-hexadecanoyl, iso-C17) | cytosol | 4.1.1.65 | RBAM_RS01370 | -
isoheptadecanoyl-phosphatidic acid phosphatase | H2O + 1,2-diisoheptadecanoyl-sn-glycerol 3-phosphate (15-methyl-hexadecanoyl, iso-C17) -> 1,2-Diisoheptadecanoyl-sn-glycerol + phosphate | cytosol | 3.1.3.4 | - | -
isoheptadecanoyl-Diacylglycerol kinase | 1,2-Diisoheptadecanoyl-sn-glycerol + ATP -> ADP + H+ + 1,2-diisoheptadecanoyl-sn-glycerol 3-phosphate (15-methyl-hexadecanoyl, iso-C17) | cytosol | 2.7.1.107 | pstB [RBAM_RS11745] | -
glycerol-3-phosphate cytidylyltransferase | CTP + Glycerol 3-phosphate + H+ -> CDPglycerol + Diphosphate | cytosol | 2.7.7.39 | prfB [RBAM_RS16410] | -
Glycerol-3-Phosphate Dehydrogenase (NAD) | Glycerol 3-phosphate + NAD+ <-> Dihydroxyacetone phosphate + H+ + NADH | cytosol | 1.1.1.94 | ypjB [RBAM_RS10445] | -
Alkaline Phosphatase | Dihydroxyacetone phosphate + H2O -> glycerone + phosphate | cytosol | 3.1.3.1 | glpK [RBAM_RS04830] | -
glycerol-3-phosphate dehydrogenase (NADP) | Glycerol 3-phosphate + NADP+ -> Dihydroxyacetone phosphate + H+ + NADPH | cytosol | 1.1.1.94 | ypjB [RBAM_RS10445] | -
glycerol-3-phosphate dehydrogenase (ubiquinone-8) | Glycerol 3-phosphate + Ubiquinone-8 -> Dihydroxyacetone phosphate + Ubiquinol-8 | cytosol | 1.1.99.5 | RBAM_RS04775 | -
glycerol-3-phosphate dehydrogenase (menaquinone-8) | Glycerol 3-phosphate + Menaquinone 8 -> Dihydroxyacetone phosphate + Menaquinol 8 | cytosol | 1.1.99.5 | RBAM_RS04775 | -
glycerol-3-phosphate dehydrogenase (demethylmenaquinone-8) | 2-Demethylmenaquinone 8 + Glycerol 3-phosphate -> 2-Demethylmenaquinol 8 + Dihydroxyacetone phosphate | cytosol | 1.1.99.5 | RBAM_RS04775 | -
glycerol 3 phosphate dehydrogenase FAD irreversible | FAD + Glycerol 3-phosphate -> Dihydroxyacetone phosphate + FADH2 | cytosol | - | RBAM_RS04775 | -
Phosphatidylserine syntase (n-C18:0) | CDP-1,2-dioctadecanoylglycerol + L-serine -> CMP + H+ + phosphatidylserine (dioctadecanoyl, n-C18:0) | cytosol | 2.7.8.8 | pssA [RBAM_RS01360] | -
Phosphatidylserine decarboxylase (n-C18:0) | H+ + phosphatidylserine (dioctadecanoyl, n-C18:0) -> CO2 + phosphatidylethanolamine (dioctadecanoyl, n-C18:0) | cytosol | 4.1.1.65 | RBAM_RS01370 | -
anteisopentadecanoyl-UDP-glucosyltransferase (monoglucosyl) | 1,2-Dianteisopentadecanoyl-sn-glycerol + UDPglucose <-> H+ + Monoglucosyl-1,2 dianteisopentadecanoylglycerol + UDP | cytosol | - | RBAM_RS09990 | -
anteisopentadecanoyl-UDP-glucosyltransferase (diglucosyl) | Monoglucosyl-1,2 dianteisopentadecanoylglycerol + UDPglucose <-> Diglucosyl-1,2 dianteisopentadecanoylglycerol + H+ + UDP | cytosol | - | RBAM_RS09990 | -
apolipoprotein N acyl transferase | Acetyl-CoA + H2O + 2,3,4,5-Tetrahydrodipicolinate <-> N Acetyl L 2 amino 6 oxopimelate + CoA | cytosol | 2.3.1.- | 326423.5.1377.peg | -
6-carboxyhexanoate-CoA ligase | ATP + CoA + Pimelate -> AMP + Pimeloyl-CoA + Diphosphate | cytosol | 6.2.1.14 | - | -
diacylglycerol kinase (n-C12:0) | 1,2-Diacyl-sn-glycerol (didodecanoyl, n-C12:0) + ATP -> ADP + H+ + 1,2-didodecanoyl-sn-glycerol 3-phosphate | cytosol | 2.7.1.107 | pstB [RBAM_RS11745] | -
diacylglycerol kinase (n-C14:0) | 1,2-Diacyl-sn-glycerol (ditetradecanoyl, n-C14:0) + ATP -> ADP + H+ + 1,2-ditetradecanoyl-sn-glycerol 3-phosphate | cytosol | 2.7.1.107 | pstB [RBAM_RS11745] | -
diacylglycerol kinase (n-C14:1) | 1,2-Diacyl-sn-glycerol (ditetradec-7-enoyl, n-C14:1) + ATP -> ADP + H+ + 1,2-ditetradec-7-enoyl-sn-glycerol 3-phosphate | cytosol | 2.7.1.107 | pstB [RBAM_RS11745] | -
diacylglycerol kinase (n-C16:0) | 1,2-Diacyl-sn-glycerol (dihexadecanoyl, n-C16:0) + ATP -> ADP + H+ + 1,2-dihexadecanoyl-sn-glycerol 3-phosphate | cytosol | 2.7.1.107 | pstB [RBAM_RS11745] | -
diacylglycerol kinase (n-C16:1) | 1,2-Diacyl-sn-glycerol (dihexadec-9-enoyl, n-C16:1) + ATP -> ADP + H+ + 1,2-dihexadec-9-enoyl-sn-glycerol 3-phosphate | cytosol | 2.7.1.107 | pstB [RBAM_RS11745] | -
diacylglycerol kinase (n-C18:0) | 1,2-Diacyl-sn-glycerol (dioctadecanoyl, n-C18:0) + ATP -> ADP + H+ + 1,2-dioctadecanoyl-sn-glycerol 3-phosphate | cytosol | 2.7.1.107 | pstB [RBAM_RS11745] | -
diacylglycerol kinase (n-C18:1) | 1,2-Diacyl-sn-glycerol (dioctadec-11-enoyl, n-C18:1) + ATP -> ADP + H+ + 1,2-dioctadec-11-enoyl-sn-glycerol 3-phosphate | cytosol | 2.7.1.107 | pstB [RBAM_RS11745] | -
Glycerophosphodiester Phosphodiesterase (Glycerophosphocholine) | sn-Glycero-3-phosphocholine + H2O -> Choline + Glycerol 3-phosphate + H+ | cytosol | 3.1.4.2, 3.1.4.46 | (RBAM_RS04920 or namA [RBAM_RS11175] or RBAM_RS13725) or RBAM_RS01310 | -
anteisopentadecanoyl-Diacylglycerol kinase | 1,2-Dianteisopentadecanoyl-sn-glycerol + ATP -> ADP + H+ + 1,2-dianteisopentadecanoyl-sn-glycerol 3-phosphate (12-methyl-tetradecanoyl, anteiso-C15) | cytosol | 2.7.1.107 | pstB [RBAM_RS11745] | -
isohexadecanoyl-Diacylglycerol kinase | 1,2-Diisohexadecanoyl-sn-glycerol + ATP -> ADP + H+ + 1,2-diisohexadecanoyl-sn-glycerol 3-phosphate (14-methyl-pentadecanoyl, iso-C16) | cytosol | 2.7.1.107 | pstB [RBAM_RS11745] | -
isopentadecanoyl-Diacylglycerol kinase | 1,2-Diisopentadecanoyl-sn-glycerol + ATP -> ADP + H+ + 1,2-diisopentadecanoyl-sn-glycerol 3-phosphate (13-methyl-tetradecanoyl, iso-C15) | cytosol | 2.7.1.107 | pstB [RBAM_RS11745] | -
isotetradecanoyl-Diacylglycerol kinase | 1,2-Diisotetradecanoyl-sn-glycerol + ATP -> ADP + H+ + 1,2-diisotetradecanoyl-sn-glycerol 3-phosphate (12-methyl-tridecanoyl, iso-C14) | cytosol | 2.7.1.107 | pstB [RBAM_RS11745] | -
Lysophospholipase L1 (2-acylglycerophosphoethanolamine, n-C12:0) | 1-Acyl-sn-glycero-3-phosphoethanolamine (n-C12:0) + H2O -> laurate + sn-Glycero-3-phosphoethanolamine + H+ | cytosol | 3.1.1.5 | RBAM_RS13735 | -
Glycerophosphodiester phosphodiesterase (Glycerophosphoethanolamine) | sn-Glycero-3-phosphoethanolamine + H2O -> Ethanolamine + Glycerol 3-phosphate + H+ | cytosol | 3.1.4.46 | (namA [RBAM_RS11175] or RBAM_RS13725 or RBAM_RS04920) or RBAM_RS01310 | -
Lysophospholipase L1 (2-acylglycerophosphoethanolamine, n-C14:0) | 1-Acyl-sn-glycero-3-phosphoethanolamine (n-C14:0) + H2O -> sn-Glycero-3-phosphoethanolamine + H+ + tetradecanoate (n-C14:0) | cytosol | 3.1.1.5 | RBAM_RS13735 | -
Lysophospholipase L1 (2-acylglycerophosphoethanolamine, n-C14:1) | 1-Acyl-sn-glycero-3-phosphoethanolamine (n-C14:1) + H2O -> sn-Glycero-3-phosphoethanolamine + H+ + tetradecenoate (n-C14:1) | cytosol | 3.1.1.5 | RBAM_RS13735 | -
Lysophospholipase L1 (2-acylglycerophosphoethanolamine, n-C16:0) | 1-Acyl-sn-glycero-3-phosphoethanolamine (n-C16:0) + H2O -> sn-Glycero-3-phosphoethanolamine + H+ + Hexadecanoate (n-C16:0) | cytosol | 3.1.1.5 | RBAM_RS13735 | -
Lysophospholipase L1 (2-acylglycerophosphoethanolamine, n-C16:1) | 1-Acyl-sn-glycero-3-phosphoethanolamine (n-C16:1) + H2O -> sn-Glycero-3-phosphoethanolamine + H+ + Hexadecenoate (n-C16:1) | cytosol | 3.1.1.5 | RBAM_RS13735 | -
Lysophospholipase L1 (2-acylglycerophosphoethanolamine, n-C18:0) | 1-Acyl-sn-glycero-3-phosphoethanolamine (n-C18:0) + H2O -> sn-Glycero-3-phosphoethanolamine + H+ + octadecanoate (n-C18:0) | cytosol | 3.1.1.5 | RBAM_RS13735 | -
Lysophospholipase L1 (2-acylglycerophosphoethanolamine, n-C18:1) | 1-Acyl-sn-glycero-3-phosphoethanolamine (n-C18:1) + H2O -> sn-Glycero-3-phosphoethanolamine + H+ + octadecenoate (n-C18:1) | cytosol | 3.1.1.5 | RBAM_RS13735 | -
Lysophospholipase L1 (2-acylglycerophosphoglycerol, n-C12:0) | 1-Acyl-sn-glycero-3-phosphoglycerol (n-C12:0) + H2O -> laurate + Glycerophosphoglycerol + H+ | cytosol | 3.1.1.5 | RBAM_RS13735 | -
Glycerophosphodiester phosphodiesterase (Glycerophosphoglycerol) | Glycerophosphoglycerol + H2O -> Glycerol 3-phosphate + Glycerol + H+ | cytosol | 3.1.4.46 | (RBAM_RS04920 or RBAM_RS13725 or namA [RBAM_RS11175]) or RBAM_RS01310 | -
Lysophospholipase L1 (2-acylglycerophosphoglycerol, n-C14:0) | 1-Acyl-sn-glycero-3-phosphoglycerol (n-C14:0) + H2O -> Glycerophosphoglycerol + H+ + tetradecanoate (n-C14:0) | cytosol | 3.1.1.5 | RBAM_RS13735 | -
Lysophospholipase L1 (2-acylglycerophosphoglycerol, n-C14:1) | 1-Acyl-sn-glycero-3-phosphoglycerol (n-C14:1) + H2O -> Glycerophosphoglycerol + H+ + tetradecenoate (n-C14:1) | cytosol | 3.1.1.5 | RBAM_RS13735 | -
Lysophospholipase L1 (2-acylglycerophosphoglycerol, n-C16:0) | 1-Acyl-sn-glycero-3-phosphoglycerol (n-C16:0) + H2O -> Glycerophosphoglycerol + H+ + Hexadecanoate (n-C16:0) | cytosol | 3.1.1.5 | RBAM_RS13735 | -
Lysophospholipase L1 (2-acylglycerophosphoglycerol, n-C16:1) | 1-Acyl-sn-glycero-3-phosphoglycerol (n-C16:1) + H2O -> Glycerophosphoglycerol + H+ + Hexadecenoate (n-C16:1) | cytosol | 3.1.1.5 | RBAM_RS13735 | -
Lysophospholipase L1 (2-acylglycerophosphoglycerol, n-C18:0) | 1-Acyl-sn-glycero-3-phosphoglycerol (n-C18:0) + H2O -> Glycerophosphoglycerol + H+ + octadecanoate (n-C18:0) | cytosol | 3.1.1.5 | RBAM_RS13735 | -
Lysophospholipase L1 (2-acylglycerophosphoglycerol, n-C18:1) | 1-Acyl-sn-glycero-3-phosphoglycerol (n-C18:1) + H2O -> Glycerophosphoglycerol + H+ + octadecenoate (n-C18:1) | cytosol | 3.1.1.5 | RBAM_RS13735 | -
Lysophospholipase L2 (2-acylglycerophosphotidate, n-C12:0) | 2-dodecanoyl-sn-glycerol 3-phosphate + H2O -> laurate + Glycerol 3-phosphate + 2 H+ | cytosol | 3.1.1.5 | RBAM_RS13735 | -
Lysophospholipase L2 (2-acylglycerophosphotidate, n-C14:0) | 2-tetradecanoyl-sn-glycerol 3-phosphate + H2O -> Glycerol 3-phosphate + 2 H+ + tetradecanoate (n-C14:0) | cytosol | 3.1.1.5 | RBAM_RS13735 | -
Lysophospholipase L2 (2-acylglycerophosphotidate, n-C14:1) | 2-tetradec-7-enoyl-sn-glycerol 3-phosphate + H2O -> Glycerol 3-phosphate + 2 H+ + tetradecenoate (n-C14:1) | cytosol | 3.1.1.5 | RBAM_RS13735 | -
Lysophospholipase L2 (2-acylglycerophosphotidate, n-C16:0) | 2-hexadecanoyl-sn-glycerol 3-phosphate + H2O -> Glycerol 3-phosphate + 2 H+ + Hexadecanoate (n-C16:0) | cytosol | 3.1.1.5 | RBAM_RS13735 | -
Lysophospholipase L2 (2-acylglycerophosphotidate, n-C16:1) | 2-hexadec-9-enoyl-sn-glycerol 3-phosphate + H2O -> Glycerol 3-phosphate + 2 H+ + Hexadecenoate (n-C16:1) | cytosol | 3.1.1.5 | RBAM_RS13735 | -
Lysophospholipase L2 (2-acylglycerophosphotidate, n-C18:0) | 2-octadecanoyl-sn-glycerol 3-phosphate + H2O -> Glycerol 3-phosphate + 2 H+ + octadecanoate (n-C18:0) | cytosol | 3.1.1.5 | RBAM_RS13735 | -
Lysophospholipase L2 (2-acylglycerophosphotidate, n-C18:1) | 2-octadec-11-enoyl-sn-glycerol 3-phosphate + H2O -> Glycerol 3-phosphate + 2 H+ + octadecenoate (n-C18:1) | cytosol | 3.1.1.5 | RBAM_RS13735 | -
Lysophospholipase L2 (2-acylglycerophosphoethanolamine, n-C12:0) | 2-Acyl-sn-glycero-3-phosphoethanolamine (n-C12:0) + H2O -> laurate + sn-Glycero-3-phosphoethanolamine + H+ | cytosol | 3.1.1.5 | RBAM_RS13735 | -
Lysophospholipase L2 (2-acylglycerophosphoethanolamine, n-C14:0) | 2-Acyl-sn-glycero-3-phosphoethanolamine (n-C14:0) + H2O -> sn-Glycero-3-phosphoethanolamine + H+ + tetradecanoate (n-C14:0) | cytosol | 3.1.1.5 | RBAM_RS13735 | -
Lysophospholipase L2 (2-acylglycerophosphoethanolamine, n-C14:1) | 2-Acyl-sn-glycero-3-phosphoethanolamine (n-C14:1) + H2O -> sn-Glycero-3-phosphoethanolamine + H+ + tetradecenoate (n-C14:1) | cytosol | 3.1.1.5 | RBAM_RS13735 | -
Lysophospholipase L2 (2-acylglycerophosphoethanolamine, n-C16:0) | 2-Acyl-sn-glycero-3-phosphoethanolamine (n-C16:0) + H2O -> sn-Glycero-3-phosphoethanolamine + H+ + Hexadecanoate (n-C16:0) | cytosol | 3.1.1.5 | RBAM_RS13735 | -
Lysophospholipase L2 (2-acylglycerophosphoethanolamine, n-C16:1) | 2-Acyl-sn-glycero-3-phosphoethanolamine (n-C16:1) + H2O -> sn-Glycero-3-phosphoethanolamine + H+ + Hexadecenoate (n-C16:1) | cytosol | 3.1.1.5 | RBAM_RS13735 | -
Lysophospholipase L2 (2-acylglycerophosphoethanolamine, n-C18:0) | 2-Acyl-sn-glycero-3-phosphoethanolamine (n-C18:0) + H2O -> sn-Glycero-3-phosphoethanolamine + H+ + octadecanoate (n-C18:0) | cytosol | 3.1.1.5 | RBAM_RS13735 | -
Lysophospholipase L2 (2-acylglycerophosphoethanolamine, n-C18:1) | 2-Acyl-sn-glycero-3-phosphoethanolamine (n-C18:1) + H2O -> sn-Glycero-3-phosphoethanolamine + H+ + octadecenoate (n-C18:1) | cytosol | 3.1.1.5 | RBAM_RS13735 | -
Lysophospholipase L2 (2-acylglycerophosphoglycerol, n-C12:0) | 2-Acyl-sn-glycero-3-phosphoglycerol (n-C12:0) + H2O -> laurate + Glycerophosphoglycerol + H+ | cytosol | 3.1.1.5 | RBAM_RS13735 | -
Lysophospholipase L2 (2-acylglycerophosphoglycerol, n-C14:0) | 2-Acyl-sn-glycero-3-phosphoglycerol (n-C14:0) + H2O -> Glycerophosphoglycerol + H+ + tetradecanoate (n-C14:0) | cytosol | 3.1.1.5 | RBAM_RS13735 | -
Lysophospholipase L2 (2-acylglycerophosphoglycerol, n-C14:1) | 2-Acyl-sn-glycero-3-phosphoglycerol (n-C14:1) + H2O -> Glycerophosphoglycerol + H+ + tetradecenoate (n-C14:1) | cytosol | 3.1.1.5 | RBAM_RS13735 | -
Lysophospholipase L2 (2-acylglycerophosphoglycerol, n-C16:0) | 2-Acyl-sn-glycero-3-phosphoglycerol (n-C16:0) + H2O -> Glycerophosphoglycerol + H+ + Hexadecanoate (n-C16:0) | cytosol | 3.1.1.5 | RBAM_RS13735 | -
Lysophospholipase L2 (2-acylglycerophosphoglycerol, n-C16:1) | 2-Acyl-sn-glycero-3-phosphoglycerol (n-C16:1) + H2O -> Glycerophosphoglycerol + H+ + Hexadecenoate (n-C16:1) | cytosol | 3.1.1.5 | RBAM_RS13735 | -
Lysophospholipase L2 (2-acylglycerophosphoglycerol, n-C18:0) | 2-Acyl-sn-glycero-3-phosphoglycerol (n-C18:0) + H2O -> Glycerophosphoglycerol + H+ + octadecanoate (n-C18:0) | cytosol | 3.1.1.5 | RBAM_RS13735 | -
Lysophospholipase L2 (2-acylglycerophosphoglycerol, n-C18:1) | 2-Acyl-sn-glycero-3-phosphoglycerol (n-C18:1) + H2O -> Glycerophosphoglycerol + H+ + octadecenoate (n-C18:1) | cytosol | 3.1.1.5 | RBAM_RS13735 | -